Glycerophospholipid metabolism - Streptococcus pneumoniae SPN994038 (serotype 3)
KEGG pathway spnm00564
Organism: Streptococcus pneumoniae SPN994038 (serotype 3) (Prokaryotes > Bacteria > Bacilli > Streptococcus)
Derived from the reference map by orthology, which does not show that the pathway is active here.
Class: Metabolism > Lipid metabolism

## Reactions
- Phosphatidate => CDP-diacylglycerol. CTP + Phosphatidate <=> Diphosphate + CDP-diacylglycerol (R01799, EC 2.7.7.41). Catalysed by phosphatidate cytidylyltransferase: SPN994038_02760.
- sn-Glycero-3-phosphocholine => sn-Glycerol 3-phosphate + Choline. sn-Glycero-3-phosphocholine + H2O <=> Choline + sn-Glycerol 3-phosphate (R01030, EC 3.1.4.46). Catalysed by glycerophosphoryl diester phosphodiesterase: SPN994038_08840.
- sn-Glycerol 3-phosphate <=> Glycerone phosphate. sn-Glycerol 3-phosphate + NAD+ <=> Glycerone phosphate + NADH + H+ (R00842, EC 1.1.1.94). Catalysed by glycerol-3-phosphate dehydrogenase (NAD(P)+): gpsA (SPN994038_18380).
- 1-Acyl-sn-glycerol 3-phosphate => Phosphatidate. Phosphatidate + CoA <=> 1-Acyl-sn-glycerol 3-phosphate + Acyl-CoA (R02241, EC 2.3.1.51). Catalysed by 1-acyl-sn-glycerol-3-phosphate acyltransferase: SPN994038_14130.
- sn-Glycerol 3-phosphate <=> Glycerone phosphate. sn-Glycerol 3-phosphate + NADP+ <=> Glycerone phosphate + NADPH + H+ (R00844, EC 1.1.1.94). Catalysed by glycerol-3-phosphate dehydrogenase (NAD(P)+): gpsA.
- sn-Glycerol 3-phosphate <=> Glycerone phosphate. sn-Glycerol 3-phosphate + Oxygen <=> Glycerone phosphate + Hydrogen peroxide (R00846, EC 1.1.3.21). Catalysed by alpha-glycerophosphate oxidase: glpO (SPN994038_19200).
- sn-Glycerol 3-phosphate => 1-Acyl-sn-glycerol 3-phosphate. Acyl phosphate + sn-Glycerol 3-phosphate <=> 1-Acyl-sn-glycerol 3-phosphate + Orthophosphate (R12241, EC 2.3.1.275). Catalysed by acyl phosphate:glycerol-3-phosphate acyltransferase: SPN994038_07530.
- sn-Glycero-3-phosphoethanolamine => Ethanolamine + sn-Glycerol 3-phosphate. sn-Glycero-3-phosphoethanolamine + H2O <=> Ethanolamine + sn-Glycerol 3-phosphate (R01470, EC 3.1.4.46). Catalysed by glycerophosphoryl diester phosphodiesterase: SPN994038_08840.
- CDP-diacylglycerol => Phosphatidylglycerophosphate. CDP-diacylglycerol + sn-Glycerol 3-phosphate <=> CMP + Phosphatidylglycerophosphate (R01801, EC 2.7.8.5). Catalysed by CDP-diacylglycerol---glycerol-3-phosphate 3-phosphatidyltransferase: pgsA (SPN994038_19560).
- Phosphatidylglycerophosphate => Phosphatidylglycerol. Phosphatidylglycerophosphate + H2O <=> Phosphatidylglycerol + Orthophosphate (R02029, EC 3.1.3.27). Catalysed by phosphatidylglycerophosphatase: SPN994038_15270.
- Phosphatidylglycerol => Cardiolipin. 2 Phosphatidylglycerol <=> Cardiolipin + Glycerol (R07390, EC 2.7.8.-). Catalysed by cardiolipin synthase A/B: SPN994038_02180.
